One subsystem of Acidaminococcus sp. D21 (cgj-tang/MAMBO_MCMC_run), a genome-scale metabolic model of Acidaminococcus intestini: 7 reactions and 7 genes.
The model file names no subsystems; reactions are grouped by the subsystem or pathway that their identifiers have in BiGG, VMH, KEGG or MetaCyc, so a group may be only a fragment of its pathway.

reaction | equation | compartment | EC | gene rule | PMID
aconitase | Citrate ⇌ Isocitrate | cytosol | 4.2.1.3 | 563191.3.peg.2086 [g33] | -
aconitase (half-reaction B, Isocitrate hydro-lyase) | cis-Aconitate + Water ⇌ Isocitrate | cytosol | 4.2.1.3 | 0000000.0.peg.2086 [g34] | -
isocitrate dehydrogenase (NADP) | Isocitrate + Nicotinamide adenine dinucleotide phosphate → 2-Oxoglutarate + carbon dioxide + Nicotinamide adenine dinucleotide phosphate - reduced | cytosol | 1.1.1.42 | 563191.3.peg.446 [g255] | -
aconitase (half-reaction A, Citrate hydro-lyase) | Citrate ⇌ cis-Aconitate + Water | cytosol | 4.2.1.3 | 0000000.0.peg.2086 [g34] | -
Citrate lyase | Citrate → acetate + Oxaloacetate | cytosol | 4.1.3.6 | 0000000.0.peg.1037 [g115] and 0000000.0.peg.1038 [g116] | -
phosphoenolpyruvate carboxykinase | ATP + Oxaloacetate ⇌ ADP + carbon dioxide + Phosphoenolpyruvate | cytosol | 4.1.1.49 | 563191.3.peg.425 [g378] | -
fumarase | Fumarate + Water ⇌ (S)-malate(2-) | cytosol | 4.2.1.2 | 563191.3.peg.578 [g186] | -

Subsystem: Citric Acid Cycle